170187.11 (emmamglass/Bacterial_Pathogens_GENRE_Database): D-Glutamine and D-glutamate metabolism
Organism: Streptococcus pneumoniae TIGR4
3 reactions and 4 genes.
The model file names no subsystems; reactions are grouped by the subsystem or pathway that their identifiers have in BiGG, VMH, KEGG or MetaCyc, so a group may be only a fragment of its pathway.
Gene identifiers with a prefix, such as spn:SP_1881, appear to be sequence matches in KEGG and can belong to other species.

- L-Glutamate <=> D-Glutamate in the cytosol. Glutamate Racemase (EC 5.1.1.3), encoded by spn:SP_1881.
- UDP-N-acetylmuramoyl-L-alanine + ATP + D-Glutamate => UDP-N-acetylmuramoyl-L-alanyl-D-glutamate + ADP + Phosphate + H+ in the cytosol. UDP-N-acetylmuramoyl-L-alanine:D-glutamate ligase(ADP-forming) (EC 6.3.2.9), encoded by spn:SP_0688.
- UDP-MurNAc + ATP + L-Alanine => UDP-N-acetylmuramoyl-L-alanine + ADP + Phosphate + H+ in the cytosol. UDP-N-acetylmuramate:L-alanine ligase (ADP-forming) (EC 6.3.2.8), encoded by spn:SP_1521 or mfv:Mfer_0336.

Genes: spn:SP_1881, spn:SP_1521, mfv:Mfer_0336, spn:SP_0688